NAD metabolism in Sarcina nov ERR171255
Subsystem of AGORA2 Sarcina nov ERR171255, a genome-scale metabolic model of Sarcina nov ERR171255, version 2.01. It holds 16 reactions and 14 genes.

1. L-aspartate oxidase (ASPO1), EC 1.4.3.16
   L-aspartate + Water + O2 → Hydrogen peroxide + Ammonium + Oxaloacetate  (cytosol)
   Genes: ERR171255.contigs.RAST.CDS.1257

2. L-aspartate oxidase (ASPO5), EC 1.4.3.16
   L-aspartate + Fumarate → proton + Iminoaspartate + Succinate  (cytosol)

3. quinolinate synthase (QULNS), EC 4.1.99.-
   Dihydroxyacetone phosphate + Iminoaspartate → 2 Water + hydrogenphosphate + quinolinate(2-)  (cytosol)
   Genes: ERR171255.contigs.RAST.CDS.1258

4. Nicotinate-Nucleotide Diphosphorylase (Carboxylating) (NNDPR), EC 2.4.2.19
   2 proton + 5-Phospho-alpha-D-ribose 1-diphosphate + quinolinate(2-) → Carbon dioxide + Nicotinate D-ribonucleotide + Diphosphate  (cytosol)
   Genes: ERR171255.contigs.RAST.CDS.1256

5. Nicotinate-Nucleotide Adenylyltransferase (NNATr), EC 2.7.7.1, 2.7.7.18
   ATP + proton + Nicotinate D-ribonucleotide → Deamino-NAD+ + Diphosphate  (cytosol)
   Genes: ERR171255.contigs.RAST.CDS.2212

6. NAD synthase (nh3) (NADS1), EC 6.3.1.5, 6.3.5.1
   ATP + Deamino-NAD+ + Ammonium → AMP + proton + Nicotinamide adenine dinucleotide + Diphosphate  (cytosol)
   Genes: ERR171255.contigs.RAST.CDS.1997

7. NAD Synthase (Glutamine-Hydrolysing) (NADS2), EC 6.3.5.1
   ATP + Deamino-NAD+ + L-glutamine + Water → AMP + L-glutamate + proton + Nicotinamide adenine dinucleotide + Diphosphate  (cytosol)
   Genes: ERR171255.contigs.RAST.CDS.1997

8. Nicotinate-nucleotide dimethylbenzimidazole phosphoribosyltransferase (NNDMBRT), EC 2.4.2.21
   5,6-Dimethylbenzimidazole + Nicotinate D-ribonucleotide → N1-(5-Phospho-alpha-D-ribosyl)-5,6-dimethylbenzimidazole + proton + Nicotinate  (cytosol)
   Genes: ERR171255.contigs.RAST.CDS.1971

9. NAPRTase (NAPRT), EC 2.4.2.11
   proton + Nicotinate + 5-Phospho-alpha-D-ribose 1-diphosphate → Nicotinate D-ribonucleotide + Diphosphate  (cytosol)
   Genes: ERR171255.contigs.RAST.CDS.1451

10. Nicotinate D-Ribonucleotide Phosphohydrolase (NT5C), EC 3.1.3.-, 3.1.3.5
   Water + Nicotinate D-ribonucleotide → Nicotinate D-ribonucleoside + hydrogenphosphate  (cytosol)
   Genes: ERR171255.contigs.RAST.CDS.2384 or ERR171255.contigs.RAST.CDS.2385

11. nucleotide phosphatase (NP1_r), EC 2.4.2.1
   proton + Nicotinate + alpha-D-Ribose 1-phosphate ⇌ Nicotinate D-ribonucleoside + hydrogenphosphate  (cytosol)
   Genes: ERR171255.contigs.RAST.CDS.909 or ERR171255.contigs.RAST.CDS.1254 or ERR171255.contigs.RAST.CDS.2932

12. L-aspartate oxidase (ASPO6), EC 1.4.3.16
   L-aspartate + O2 → Hydrogen peroxide + proton + Iminoaspartate  (cytosol)
   Genes: ERR171255.contigs.RAST.CDS.1257

13. NAD Kinase (NADK), EC 2.7.1.23
   ATP + Nicotinamide adenine dinucleotide → ADP + proton + Nicotinamide adenine dinucleotide phosphate  (cytosol)
   Genes: ERR171255.contigs.RAST.CDS.2515

14. NAD kinase (dTTP) (NADK2), EC 2.7.1.23
   dTTP + Nicotinamide adenine dinucleotide → dTDP + proton + Nicotinamide adenine dinucleotide phosphate  (cytosol)
   Genes: ERR171255.contigs.RAST.CDS.2515

15. Purine-Nucleoside Phosphorylase (PNP), EC 2.4.2.-, 2.4.2.1
   hydrogenphosphate + N-Ribosylnicotinamide ⇌ proton + Nicotinamide + alpha-D-Ribose 1-phosphate  (cytosol)
   Genes: ERR171255.contigs.RAST.CDS.1254 or ERR171255.contigs.RAST.CDS.909 or ERR171255.contigs.RAST.CDS.2932

16. nicotinamidase (NNAM), EC 3.5.1.19
   Water + Nicotinamide → Nicotinate + Ammonium  (cytosol)
   Genes: ERR171255.contigs.RAST.CDS.596

Genes: ERR171255.contigs.RAST.CDS.1257, ERR171255.contigs.RAST.CDS.2515, ERR171255.contigs.RAST.CDS.1997, ERR171255.contigs.RAST.CDS.1451, ERR171255.contigs.RAST.CDS.596, ERR171255.contigs.RAST.CDS.2212, ERR171255.contigs.RAST.CDS.1971, ERR171255.contigs.RAST.CDS.1256, ERR171255.contigs.RAST.CDS.909, ERR171255.contigs.RAST.CDS.1254, ERR171255.contigs.RAST.CDS.2932, ERR171255.contigs.RAST.CDS.2384, ERR171255.contigs.RAST.CDS.2385, ERR171255.contigs.RAST.CDS.1258